# De Novo Triacylglycerol Biosynthesis TG(i-21:0/i-22:0/i-22:0) (SMP0107777, PW108818)

Organism: Rattus norvegicus
Category: Metabolic

## Description
A triglyceride (TG, triacylglycerol, TAG, or triacylglyceride) is an ester derived from glycerol and three fatty acids. Triglycerides are the main constituents of body fat in humans and other animals, as well as vegetable fat. They are also present in the blood to enable the bidirectional transference of adipose fat and blood glucose from the liver, and are a major component of human skin oils (Wikipedia). De novo biosynthesis of triglycerides is also known as the phosphatidic acid pathway, and it is mainly associated with the liver and adipose tissue. All membrane-localized enzymes are coloured dark green in the image. First, dihydroxyacetone phosphate (or glycerone phosphate) from glycolysis is used by the cytosolic enzyme glycerol-3-phosphate dehydrogenase [NAD(+)] to synthesize sn-glycerol 3-phosphate. Second, the mitochondrial outer membrane enzyme glycerol-3-phosphate acyltransferase esterifies an acyl-group to the sn-1 position of sn-glycerol 3-phosphate to form 1-acyl-sn-glycerol 3-phosphate (lysophosphatidic acid or LPA). The next three steps are localized to the endoplasmic reticulum membrane. The enzyme 1-acyl-sn-glycerol-3-phosphate acyltransferase converts LPA into phosphatidic acid (1,2-diacyl-sn-glycerol 3-phosphate) by esterifying an acyl-group to the sn-2 position of the glycerol backbone. Next, magnesium-dependent phosphatidate phosphatase catalyzes the conversion of phosphatidic acid into diacylglycerol. Last, the enzyme diacylglycerol O-acyltransferase synthesizes triacylglycerol from diacylglycerol and a fatty acyl-CoA.

## Reactions
1. NADH + Dihydroxyacetone phosphate + Hydrogen Ion => NAD + Glycerol 3-phosphate; catalysed by Glycerol-3-phosphate dehydrogenase [NAD(+)], cytoplasmic (Gpd1l)
2. Isoheneicosanoyl-CoA + Glycerol 3-phosphate => Coenzyme A + LPA(i-21:0/0:0); catalysed by Glycerol-3-phosphate acyltransferase 2, mitochondrial (Gpat2)
3. Transport: LPA(i-21:0/0:0) [Mitochondrial Outer Membrane] => LPA(i-21:0/0:0) [Endoplasmic Reticulum Membrane]
4. LPA(i-21:0/0:0) + Isodocosanoyl-CoA => Coenzyme A + PA(i-21:0/i-22:0); catalysed by 1-acylglycerol-3-phosphate O-acyltransferase 1
5. Water + PA(i-21:0/i-22:0) => DG(i-21:0/i-22:0/0:0) + Phosphate; catalysed by Lipin 2
6. DG(i-21:0/i-22:0/0:0) + Isodocosanoyl-CoA => Coenzyme A + TG(i-21:0/i-22:0/i-22:0); catalysed by Diacylglycerol O-acyltransferase (Dgat1)

## Linked pathways
Glycolysis via Dihydroxyacetone phosphate

## Proteins
Glycerol-3-phosphate dehydrogenase [NAD(+)] (Gpd1l, D3ZAP9); Glycerol-3-phosphate acyltransferase 2, mitochondrial (Gpat2, D3ZI76); 1-acylglycerol-3-phosphate O-acyltransferase 1; Lipin 2; Diacylglycerol O-acyltransferase 1 (Dgat1, Q9ERM3)

## Metabolites
Coenzyme A; DG(i-21:0/i-22:0/0:0); Dihydroxyacetone phosphate; Glycerol 3-phosphate; Hydrogen Ion; Isodocosanoyl-CoA; Isoheneicosanoyl-CoA; LPA(i-21:0/0:0); NAD; NADH; PA(i-21:0/i-22:0); Phosphate; TG(i-21:0/i-22:0/i-22:0); Water